One subsystem of SRR9219983.asm1 (Gibbons-Lab/2021_microbiome_course_data), a genome-scale metabolic model of an organism or community that the file does not name: 4 reactions and 8 genes.
The model file names no subsystems; reactions are grouped by the subsystem or pathway that their identifiers have in BiGG, VMH, KEGG or MetaCyc, so a group may be only a fragment of its pathway.

1. Fatty acid biosynthesis (n-C14:1)
   Dodecanoyl-ACP (n-C12:0ACP) + 2 H+ + Malonyl-[acyl-carrier protein] + NADPH → Acyl carrier protein + CO2 + H2O + NADP+ + Cis-tetradec-7-enoyl-[acyl-carrier protein] (n-C14:1)  (cytosol)
   Genes: (k141_115_29 and k141_115_30 and k141_115_31 and k141_80_51) or (k141_115_30 and k141_115_31 and k141_131_12 and k141_80_51)
   MetaNetX MNXR99417

2. B-ketoacyl synthetase (octadecanoate), EC 2.3.1.41
   Acetyl-CoA + 23 H+ + 8 Malonyl CoA + 16 NADPH → 8 CO2 + 9 CoA + 7 H2O + 16 NADP+ + Octadecanoate (n-C18:0)  (cytosol)
   Genes: (k141_115_26 and k141_115_29 and k141_115_30 and k141_115_32 and k141_80_51) or (k141_109_50 and k141_115_26 and k141_115_29 and k141_115_30 and k141_115_32 and k141_80_51)
   MetaNetX MNXR100911

3. B-ketoacyl synthetase (n-C18:1)
   Acetyl-CoA + 22 H+ + 8 Malonyl CoA + 15 NADPH → 8 CO2 + 9 CoA + 7 H2O + 15 NADP+ + Octadecenoate (n-C18:1)  (cytosol)
   Genes: (k141_115_26 and k141_115_29 and k141_115_30 and k141_115_32 and k141_80_51) or (k141_109_50 and k141_115_26 and k141_115_29 and k141_115_30 and k141_115_32 and k141_80_51)
   MetaNetX MNXR100915

4. B-ketoacyl synthetase (n-C16:1)
   Acetyl-CoA + 19 H+ + 7 Malonyl CoA + 13 NADPH → 7 CO2 + 8 CoA + 6 H2O + Hexadecenoate (n-C16:1) + 13 NADP+  (cytosol)
   Genes: (k141_115_26 and k141_115_29 and k141_115_30 and k141_115_32 and k141_80_51) or (k141_109_50 and k141_115_26 and k141_115_29 and k141_115_30 and k141_115_32 and k141_80_51)
   MetaNetX MNXR100923

Genes: k141_115_29, k141_115_30, k141_115_31, k141_80_51, k141_131_12, k141_115_26, k141_115_32, k141_109_50

Subsystem: Fatty acid synthesis